A KEGG organism pathway
Organism: Cuniculiplasma divulgatum (Prokaryotes > Archaea > Thermoplasmatota > Cuniculiplasma)
Projected from a reference pathway through KEGG orthologs, so not all of it need apply to this organism.

Reaction sequence 1 (genes listed for only part of it):
1. D-Fructose 6-phosphate + D-Glyceraldehyde 3-phosphate <=> D-Erythrose 4-phosphate + D-Xylulose 5-phosphate. Reaction R01067. No gene is listed for this step.
2. D-Erythrose 4-phosphate + D-Fructose 6-phosphate <=> Sedoheptulose 7-phosphate + D-Glyceraldehyde 3-phosphate. Sedoheptulose 7-phosphate + D-Glyceraldehyde 3-phosphate <=> D-Erythrose 4-phosphate + D-Fructose 6-phosphate (R08575, EC 2.2.1.2). Catalysed by transaldolase: CPM_0838.
3. Sedoheptulose 7-phosphate + D-Glyceraldehyde 3-phosphate <=> D-Ribose 5-phosphate + D-Xylulose 5-phosphate. Reaction R01641. No gene is listed for this step.
4. D-Xylulose 5-phosphate <=> D-Ribulose 5-phosphate. D-Ribulose 5-phosphate <=> D-Xylulose 5-phosphate (R01529, EC 5.1.3.1). Catalysed by ribulose-phosphate 3-epimerase: CPM_0235.
5. D-Ribulose 5-phosphate <=> D-Ribose 5-phosphate. D-Ribose 5-phosphate <=> D-Ribulose 5-phosphate (R01056, EC 5.3.1.6). Catalysed by ribose 5-phosphate isomerase A: CPM_1195.

Reaction sequence 2 (genes listed for only part of it):
1. Acetyl-CoA <=> Pyruvate. 2 Reduced ferredoxin + Acetyl-CoA + CO2 + 2 H+ <=> 2 Oxidized ferredoxin + Pyruvate + CoA (R01196, EC 1.2.7.11). Catalysed by 2-oxoglutarate/2-oxoacid ferredoxin oxidoreductase subunit alpha: CPM_0252, CPM_1378; 2-oxoglutarate/2-oxoacid ferredoxin oxidoreductase subunit beta: CPM_0253, CPM_1377.
2. Pyruvate <=> Phosphoenolpyruvate. ATP + Pyruvate + Orthophosphate <=> AMP + Phosphoenolpyruvate + Diphosphate (R00206, EC 2.7.9.1). Catalysed by pyruvate, orthophosphate dikinase: CPM_0519.
3. Phosphoenolpyruvate <=> Oxaloacetate. Reaction R00345. No gene is listed for this step.
4. Oxaloacetate <=> (S)-Malate. (S)-Malate + NAD+ <=> Oxaloacetate + NADH + H+ (R00342, EC 1.1.1.37). Catalysed by malate dehydrogenase: CPM_0403.
5. (S)-Malate <=> Fumarate. Reaction R01082. No gene is listed for this step.
6. Fumarate <=> Succinate. Quinone + Succinate <=> Hydroquinone + Fumarate (R02164, EC 1.3.5.1). Catalysed by succinate dehydrogenase flavoprotein subunit: CPM_0458; succinate dehydrogenase iron-sulfur subunit: CPM_0459.
7. Succinate <=> Succinyl-CoA. ATP + Succinate + CoA <=> ADP + Orthophosphate + Succinyl-CoA (R00405, EC 6.2.1.5). Catalysed by succinyl-CoA synthetase alpha subunit: CPM_1357; succinyl-CoA synthetase beta subunit: CPM_1358.
8. Succinyl-CoA <=> 2-Oxoglutarate. 2 Reduced ferredoxin + Succinyl-CoA + CO2 + 2 H+ <=> 2 Oxidized ferredoxin + 2-Oxoglutarate + CoA (R01197, EC 1.2.7.11, 1.2.7.3). Catalysed by 2-oxoglutarate/2-oxoacid ferredoxin oxidoreductase subunit alpha: CPM_0252, CPM_1378; 2-oxoglutarate/2-oxoacid ferredoxin oxidoreductase subunit beta: CPM_0253, CPM_1377.
9. 2-Oxoglutarate <=> Isocitrate. Isocitrate + NADP+ <=> 2-Oxoglutarate + CO2 + NADPH + H+ (R00267, EC 1.1.1.42). Catalysed by isocitrate dehydrogenase: CPM_0214.
10. Isocitrate <=> cis-Aconitate. Isocitrate <=> cis-Aconitate + H2O (R01900, EC 4.2.1.3). Catalysed by aconitate hydratase: CPM_0277.
11. cis-Aconitate <=> Citrate. Citrate <=> cis-Aconitate + H2O (R01325, EC 4.2.1.3). Catalysed by aconitate hydratase: CPM_0277.
12. Citrate <=> (3S)-Citryl-CoA. Reaction R01322. No gene is listed for this step.
13. (3S)-Citryl-CoA <=> Oxaloacetate + Acetyl-CoA. Reaction R00354. No gene is listed for this step.

Reaction sequence 3 (genes listed for only part of it):
1. CO2 + D-Ribulose 1,5-bisphosphate <=> 3-Phospho-D-glycerate. Reaction R00024. No gene is listed for this step.
2. 3-Phospho-D-glycerate <=> 3-Phospho-D-glyceroyl phosphate. ATP + 3-Phospho-D-glycerate <=> ADP + 3-Phospho-D-glyceroyl phosphate (R01512, EC 2.7.2.3). Catalysed by phosphoglycerate kinase: CPM_0430.
3. 3-Phospho-D-glyceroyl phosphate <=> D-Glyceraldehyde 3-phosphate. D-Glyceraldehyde 3-phosphate + Orthophosphate + NAD+ <=> 3-Phospho-D-glyceroyl phosphate + NADH + H+ (R01061, EC 1.2.1.59). Catalysed by glyceraldehyde-3-phosphate dehydrogenase (NAD(P)+) (phosphorylating): CPM_0301. Alternatively: D-Glyceraldehyde 3-phosphate + Orthophosphate + NADP+ <=> 3-Phospho-D-glyceroyl phosphate + NADPH + H+ (R01063, EC 1.2.1.59). Catalysed by glyceraldehyde-3-phosphate dehydrogenase (NAD(P)+) (phosphorylating): CPM_0301.
4. D-Glyceraldehyde 3-phosphate <=> Glycerone phosphate (R01015, EC 5.3.1.1). Catalysed by triosephosphate isomerase (TIM): CPM_1578.
5. D-Glyceraldehyde 3-phosphate + Glycerone phosphate <=> D-Fructose 1,6-bisphosphate. D-Fructose 1,6-bisphosphate <=> Glycerone phosphate + D-Glyceraldehyde 3-phosphate (R01068, EC 4.1.2.13). Catalysed by fructose 1,6-bisphosphate aldolase/phosphatase: CPM_1383.
6. D-Fructose 1,6-bisphosphate <=> D-Fructose 6-phosphate. D-Fructose 1,6-bisphosphate + H2O <=> D-Fructose 6-phosphate + Orthophosphate (R00762, EC 3.1.3.11). Catalysed by fructose 1,6-bisphosphate aldolase/phosphatase: CPM_1383.
7. D-Fructose 6-phosphate + D-Glyceraldehyde 3-phosphate <=> D-Erythrose 4-phosphate + D-Xylulose 5-phosphate. Reaction R01067. No gene is listed for this step.
8. D-Erythrose 4-phosphate + Glycerone phosphate <=> Sedoheptulose 1,7-bisphosphate. Reaction R01829. No gene is listed for this step.
9. From the product of step 7: D-Erythrose 4-phosphate + D-Fructose 6-phosphate <=> Sedoheptulose 7-phosphate + D-Glyceraldehyde 3-phosphate. Reaction R08575 (CPM_0838), as in step 2 of reaction sequence 1.
10. From the product of step 8: Sedoheptulose 1,7-bisphosphate <=> Sedoheptulose 7-phosphate. Reaction R01845. No gene is listed for this step.
11. Sedoheptulose 7-phosphate + D-Glyceraldehyde 3-phosphate <=> D-Ribose 5-phosphate + D-Xylulose 5-phosphate. Reaction R01641. No gene is listed for this step.
12. D-Ribose 5-phosphate <=> D-Ribulose 5-phosphate. Reaction R01056 (CPM_1195), as in step 5 of reaction sequence 1.
13. From the product of step 11: D-Xylulose 5-phosphate <=> D-Ribulose 5-phosphate. Reaction R01529 (CPM_0235), as in step 4 of reaction sequence 1.
14. D-Ribulose 5-phosphate <=> D-Ribulose 1,5-bisphosphate. Reaction R01523. No gene is listed for this step.

Reaction sequence 4 (genes listed for only part of it):
1. beta-D-Glucose 6-phosphate <=> D-Glucono-1,5-lactone 6-phosphate. Reaction R02736 or R10907. No gene is listed for this step.
2. D-Glucono-1,5-lactone 6-phosphate <=> 6-Phospho-D-gluconate. Reaction R02035. No gene is listed for this step.
3. 6-Phospho-D-gluconate <=> D-Ribulose 5-phosphate. Reaction R01528 or R10221. No gene is listed for this step.
4. D-Ribulose 5-phosphate <=> D-Xylulose 5-phosphate. Reaction R01529 (CPM_0235), as in step 4 of reaction sequence 1.
5. From the product of step 3: D-Ribulose 5-phosphate <=> D-Ribose 5-phosphate. Reaction R01056 (CPM_1195), as in step 5 of reaction sequence 1.
6. D-Ribose 5-phosphate + D-Xylulose 5-phosphate <=> Sedoheptulose 7-phosphate + D-Glyceraldehyde 3-phosphate. Reaction R01641. No gene is listed for this step.
7. Sedoheptulose 7-phosphate + D-Glyceraldehyde 3-phosphate <=> D-Erythrose 4-phosphate + D-Fructose 6-phosphate. Reaction R08575 (CPM_0838), as in step 2 of reaction sequence 1.
8. D-Erythrose 4-phosphate + D-Xylulose 5-phosphate <=> D-Fructose 6-phosphate + D-Glyceraldehyde 3-phosphate. Reaction R01067. No gene is listed for this step.
9. D-Fructose 6-phosphate <=> alpha-D-Glucose 6-phosphate. alpha-D-Glucose 6-phosphate <=> D-Fructose 6-phosphate (R13199, EC 5.3.1.9). Catalysed by glucose/mannose-6-phosphate isomerase: CPM_0635.
10. alpha-D-Glucose 6-phosphate <=> beta-D-Glucose 6-phosphate (R02739, EC 5.3.1.9). Catalysed by glucose/mannose-6-phosphate isomerase: CPM_0635.

Further reactions:
- Propenoyl-CoA <=> Propanoyl-CoA. Propanoyl-CoA + NADP+ <=> Propenoyl-CoA + NADPH + H+ (R00919, EC 1.3.1.84). Catalysed by acryloyl-coenzyme A reductase: CPM_0774.
- (R)-Methylmalonyl-CoA <=> Succinyl-CoA (R00833, EC 5.4.99.2). Catalysed by methylmalonyl-CoA mutase, N-terminal domain: CPM_0920; methylmalonyl-CoA mutase, C-terminal domain: CPM_0921.
- Crotonoyl-CoA <=> (S)-3-Hydroxybutanoyl-CoA. (S)-3-Hydroxybutanoyl-CoA <=> Crotonoyl-CoA + H2O (R03026, EC 4.2.1.17). Catalysed by enoyl-CoA hydratase / 3-hydroxyacyl-CoA dehydrogenase: CPM_0172.
- (S)-3-Hydroxybutanoyl-CoA <=> Acetoacetyl-CoA. (S)-3-Hydroxybutanoyl-CoA + NAD+ <=> Acetoacetyl-CoA + NADH + H+ (R01975, EC 1.1.1.35). Catalysed by enoyl-CoA hydratase / 3-hydroxyacyl-CoA dehydrogenase: CPM_0172.
- Acetoacetyl-CoA <=> Acetyl-CoA. 2 Acetyl-CoA <=> CoA + Acetoacetyl-CoA (R00238, EC 2.3.1.16, 2.3.1.9). Catalysed by acetyl-CoA C-acetyltransferase: CPM_0195, CPM_0852, CPM_1362; acetyl-CoA acyltransferase: CPM_1816, CPM_1874.
- (R)-2-Hydroxybutane-1,2,4-tricarboxylate <=> (Z)-But-1-ene-1,2,4-tricarboxylate. (R)-2-Hydroxybutane-1,2,4-tricarboxylate <=> (Z)-But-1-ene-1,2,4-tricarboxylate + H2O (R03444, EC 4.2.1.114). Catalysed by methanogen homoaconitase small subunit: CPM_1676.
- (Z)-But-1-ene-1,2,4-tricarboxylate <=> Homoisocitrate. Homoisocitrate <=> (Z)-But-1-ene-1,2,4-tricarboxylate + H2O (R04371, EC 4.2.1.114). Catalysed by methanogen homoaconitase small subunit: CPM_1676.
- (R)-2-Hydroxybutane-1,2,4-tricarboxylate <=> Homoisocitrate (R09720, EC 4.2.1.114). Catalysed by methanogen homoaconitase small subunit: CPM_1676.
- (R)-(Homo)2-citrate <=> cis-(Homo)2-aconitate. (R)-(Homo)2-citrate <=> cis-(Homo)2-aconitate + H2O (R10392, EC 4.2.1.114). Catalysed by methanogen homoaconitase small subunit: CPM_1676.
- cis-(Homo)2-aconitate <=> (-)-threo-Iso(homo)2-citrate. cis-(Homo)2-aconitate + H2O <=> (-)-threo-Iso(homo)2-citrate (R10393, EC 4.2.1.114). Catalysed by methanogen homoaconitase small subunit: CPM_1676.
- (R)-(Homo)2-citrate <=> (-)-threo-Iso(homo)2-citrate (R10391, EC 4.2.1.114). Catalysed by methanogen homoaconitase small subunit: CPM_1676.
- (R)-(Homo)3-citrate <=> cis-(Homo)3-aconitate. (R)-(Homo)3-citrate <=> cis-(Homo)3-aconitate + H2O (R10395, EC 4.2.1.114). Catalysed by methanogen homoaconitase small subunit: CPM_1676.
- cis-(Homo)3-aconitate <=> (-)-threo-Iso(homo)3-citrate. cis-(Homo)3-aconitate + H2O <=> (-)-threo-Iso(homo)3-citrate (R10396, EC 4.2.1.114). Catalysed by methanogen homoaconitase small subunit: CPM_1676.
- (R)-(Homo)3-citrate <=> (-)-threo-Iso(homo)3-citrate (R10394, EC 4.2.1.114). Catalysed by methanogen homoaconitase small subunit: CPM_1676.
- Oxaloacetate + Acetyl-CoA <=> Citrate. Citrate + CoA <=> Acetyl-CoA + H2O + Oxaloacetate (R00351, EC 2.3.3.1, 2.3.3.5). Catalysed by citrate synthase: CPM_0176, CPM_1891.
- Isocitrate <=> Oxalosuccinate. Isocitrate + NADP+ <=> Oxalosuccinate + NADPH + H+ (R01899, EC 1.1.1.42). Catalysed by isocitrate dehydrogenase: CPM_0214.
- Oxalosuccinate <=> 2-Oxoglutarate. Oxalosuccinate <=> 2-Oxoglutarate + CO2 (R00268, EC 1.1.1.42). Catalysed by isocitrate dehydrogenase: CPM_0214.
- 2-Oxoglutarate <=> L-Glutamate. L-Glutamate + NADP+ + H2O <=> 2-Oxoglutarate + Ammonia + NADPH + H+ (R00248, EC 1.4.1.13, 1.4.1.3). Catalysed by glutamate dehydrogenase (NAD(P)+): CPM_1207; glutamate synthase (NADPH) small chain: CPM_0352.
- 5-Oxopentanoate <=> Glutarate. 5-Oxopentanoate + NAD+ + H2O <=> Glutarate + NADH + H+ (R02401, EC 1.2.1.20). Catalysed by succinate-semialdehyde dehydrogenase / glutarate-semialdehyde dehydrogenase: CPM_0344.
- Glycine <=> L-Serine. 5,10-Methylenetetrahydrofolate + Glycine + H2O <=> Tetrahydrofolate + L-Serine (R00945, EC 2.1.2.1). Catalysed by glycine hydroxymethyltransferase: CPM_0478, CPM_1945.
- D-Glycerate <=> 2-Phospho-D-glycerate. D-Glycerate + ATP <=> 2-Phospho-D-glycerate + ADP (R08572, EC 2.7.1.165). Catalysed by glycerate 2-kinase: CPM_1115.
- 2-Phospho-D-glycerate <=> Phosphoenolpyruvate. 2-Phospho-D-glycerate <=> Phosphoenolpyruvate + H2O (R00658, EC 4.2.1.11). Catalysed by enolase 1/2/3: CPM_1290.
- 2-Hydroxy-6-ketononatrienedioate <=> 2-Hydroxy-2,4-pentadienoate. 2-Hydroxy-6-ketononatrienedioate + H2O <=> 2-Hydroxy-2,4-pentadienoate + Fumarate (R06789, EC 3.7.1.14). Catalysed by 2-hydroxy-6-oxonona-2,4-dienedioate hydrolase: CPM_0520.
- (3S)-3-Hydroxyadipyl-CoA <=> 3-Oxoadipyl-CoA. (3S)-3-Hydroxyadipyl-CoA + NAD+ <=> 3-Oxoadipyl-CoA + NADH + H+ (R06941, EC 1.1.1.157). Catalysed by 3-hydroxybutyryl-CoA dehydrogenase: CPM_0579, CPM_0853.
- 3-Oxoadipyl-CoA <=> Succinyl-CoA. Succinyl-CoA + Acetyl-CoA <=> CoA + 3-Oxoadipyl-CoA (R00829, EC 2.3.1.16). Catalysed by acetyl-CoA acyltransferase: CPM_1816, CPM_1874.
- Acetate <=> Acetyl-CoA. ATP + Acetate + CoA <=> AMP + Diphosphate + Acetyl-CoA (R00235, EC 6.2.1.1). Catalysed by acetyl-CoA synthetase: CPM_0020, CPM_1921.
- Formate + Tetrahydrofolate <=> 10-Formyltetrahydrofolate. Tetrahydrofolate + Formate + ATP <=> ADP + Orthophosphate + 10-Formyltetrahydrofolate (R00943, EC 6.3.4.3). Catalysed by formate--tetrahydrofolate ligase: CPM_1063.
- 10-Formyltetrahydrofolate <=> 5,10-Methenyltetrahydrofolate. 5,10-Methenyltetrahydrofolate + H2O <=> 10-Formyltetrahydrofolate + H+ (R01655, EC 3.5.4.9). Catalysed by methylenetetrahydrofolate dehydrogenase (NADP+) / methenyltetrahydrofolate cyclohydrolase: CPM_0707.
- 5,10-Methenyltetrahydrofolate <=> 5,10-Methylenetetrahydrofolate. 5,10-Methylenetetrahydrofolate + NADP+ <=> 5,10-Methenyltetrahydrofolate + NADPH (R01220, EC 1.5.1.5). Catalysed by methylenetetrahydrofolate dehydrogenase (NADP+) / methenyltetrahydrofolate cyclohydrolase: CPM_0707.
- (2R)-O-Phospho-3-sulfolactate <=> (2R)-3-Sulfolactate. (2R)-O-Phospho-3-sulfolactate + H2O <=> (2R)-3-Sulfolactate + Orthophosphate (R05789, EC 3.1.3.71). Catalysed by 2-phosphosulfolactate phosphatase: CPM_0200.
- (2R)-3-Sulfolactate <=> 3-Sulfopyruvate. (2R)-3-Sulfolactate + NAD+ <=> 3-Sulfopyruvate + NADH + H+ (R07136, EC 1.1.1.37). Catalysed by malate dehydrogenase: CPM_0403.
- D-Gluconic acid <=> 2-Dehydro-3-deoxy-D-gluconate. D-Gluconic acid <=> 2-Dehydro-3-deoxy-D-gluconate + H2O (R01538, EC 4.2.1.140). Catalysed by gluconate/galactonate dehydratase: CPM_1948.
- D-Galactonate <=> 2-Dehydro-3-deoxy-D-galactonate. D-Galactonate <=> 2-Dehydro-3-deoxy-D-galactonate + H2O (R03033, EC 4.2.1.140). Catalysed by gluconate/galactonate dehydratase: CPM_1948.
- L-Aspartate <=> 4-Phospho-L-aspartate. ATP + L-Aspartate <=> ADP + 4-Phospho-L-aspartate (R00480, EC 2.7.2.4). Catalysed by aspartate kinase: CPM_0382.
- 4-Phospho-L-aspartate <=> L-Aspartate 4-semialdehyde. L-Aspartate 4-semialdehyde + Orthophosphate + NADP+ <=> 4-Phospho-L-aspartate + NADPH + H+ (R02291, EC 1.2.1.11). Catalysed by aspartate-semialdehyde dehydrogenase: CPM_0383.
- 2-Methylcitrate <=> (Z)-But-2-ene-1,2,3-tricarboxylate. 2-Methylcitrate <=> (Z)-But-2-ene-1,2,3-tricarboxylate + H2O (R04424, EC 4.2.1.79). Catalysed by 2-methylcitrate dehydratase: CPM_1493.
- (Z)-But-2-ene-1,2,3-tricarboxylate <=> (2S,3R)-3-Hydroxybutane-1,2,3-tricarboxylate. (2S,3R)-3-Hydroxybutane-1,2,3-tricarboxylate <=> (Z)-But-2-ene-1,2,3-tricarboxylate + H2O (R04425, EC 4.2.1.99). Catalysed by aconitate hydratase A / 2-methylisocitrate dehydratase: CPM_0277.
- Acetate <=> Acetyl-CoA. ATP + Acetate + CoA <=> ADP + Acetyl-CoA + Orthophosphate (R00229, EC 6.2.1.13). Catalysed by acetate---CoA ligase (ADP-forming): CPM_0225.
- Glycolate <=> Glyoxylate. Glycolate + Oxygen <=> Glyoxylate + Hydrogen peroxide (R00475, EC 1.1.3.15). Catalysed by glycolate dehydrogenase FAD-linked subunit: CPM_1575.
- Glycolate <=> Glyoxylate. Glycolate + Acceptor <=> Glyoxylate + Reduced acceptor (R00476, EC 1.1.99.14). Catalysed by glycolate dehydrogenase FAD-linked subunit: CPM_1575.
- Succinate + 2-Hydroxy-2,4-pentadienoate <=> 2-Hydroxy-6-oxonona-2,4-diene-1,9-dioate. 2-Hydroxy-2,4-pentadienoate + Succinate <=> 2-Hydroxy-6-oxonona-2,4-diene-1,9-dioate + H2O (R02603, EC 3.7.1.14). Catalysed by 2-hydroxy-6-oxonona-2,4-dienedioate hydrolase: CPM_0520.
- Pyruvate <=> Phosphoenolpyruvate. ATP + Pyruvate <=> ADP + Phosphoenolpyruvate (R00200, EC 2.7.1.40). Catalysed by pyruvate kinase: CPM_1477.
- Pyruvate <=> Acetyl-CoA. Pyruvate + CoA + NAD+ <=> Acetyl-CoA + CO2 + NADH + H+ (R00209, EC 1.2.1.104). Catalysed by pyruvate dehydrogenase E1 component subunit alpha: CPM_0222; pyruvate dehydrogenase E1 component subunit beta: CPM_0221; dihydrolipoyl dehydrogenase: CPM_0087, CPM_0219; pyruvate dehydrogenase E2 component (dihydrolipoyllysine-residue acetyltransferase): CPM_0220.
- Succinate semialdehyde <=> Succinate. Succinate semialdehyde + NAD+ + H2O <=> Succinate + NADH + H+ (R00713, EC 1.2.1.16). Catalysed by succinate-semialdehyde dehydrogenase / glutarate-semialdehyde dehydrogenase: CPM_0344.
- Succinate semialdehyde <=> Succinate. Succinate semialdehyde + NADP+ + H2O <=> Succinate + NADPH + H+ (R00714, EC 1.2.1.16, 1.2.1.79). Catalysed by succinate-semialdehyde dehydrogenase / glutarate-semialdehyde dehydrogenase: CPM_0344.
- (S)-3-Hydroxybutanoyl-CoA <=> Acetoacetyl-CoA. (S)-3-Hydroxybutanoyl-CoA + NADP+ <=> Acetoacetyl-CoA + NADPH + H+ (R01976, EC 1.1.1.157). Catalysed by 3-hydroxybutyryl-CoA dehydrogenase: CPM_0579, CPM_0853.
- Oxaloacetate <=> Phosphoenolpyruvate. GTP + Oxaloacetate <=> GDP + Phosphoenolpyruvate + CO2 (R00431, EC 4.1.1.32). Catalysed by phosphoenolpyruvate carboxykinase (GTP): CPM_1336.
- Oxaloacetate <=> Phosphoenolpyruvate. ITP + Oxaloacetate <=> IDP + Phosphoenolpyruvate + CO2 (R00726, EC 4.1.1.32). Catalysed by phosphoenolpyruvate carboxykinase (GTP): CPM_1336.
- L-Glutamate <=> L-Glutamine. 2 L-Glutamate + NADP+ <=> L-Glutamine + 2-Oxoglutarate + NADPH + H+ (R00114, EC 1.4.1.13). Catalysed by glutamate synthase (NADPH) small chain: CPM_0352.
- L-Glutamate <=> 2-Oxoglutarate. L-Glutamate + NAD+ + H2O <=> 2-Oxoglutarate + Ammonia + NADH + H+ (R00243, EC 1.4.1.3). Catalysed by glutamate dehydrogenase (NAD(P)+): CPM_1207.
- 2-Oxoglutarate <=> Succinyl-CoA. 2-Oxoglutarate + CoA + NAD+ <=> Succinyl-CoA + CO2 + NADH + H+ (R08549, EC 1.2.1.105). Catalysed by dihydrolipoyl dehydrogenase: CPM_0087, CPM_0219.
- L-Glutamate <=> 4-Aminobutanoate. L-Glutamate <=> 4-Aminobutanoate + CO2 (R00261, EC 4.1.1.15). Catalysed by glutamate decarboxylase: CPM_1418.
- 4-Aminobutanoate <=> Succinate semialdehyde. 4-Aminobutanoate + 2-Oxoglutarate <=> Succinate semialdehyde + L-Glutamate (R01648, EC 2.6.1.19). Catalysed by 4-aminobutyrate aminotransferase: CPM_0018.
- L-Glutamate <=> L-Glutamyl-tRNA(Glu). tRNA(Glu) + L-Glutamate + ATP <=> L-Glutamyl-tRNA(Glu) + Diphosphate + AMP (R05578, EC 6.1.1.17). Catalysed by glutamyl-tRNA synthetase: CPM_1095.
- L-Glutamyl-tRNA(Glu) <=> (S)-4-Amino-5-oxopentanoate. L-Glutamyl-tRNA(Glu) + NADPH + H+ <=> (S)-4-Amino-5-oxopentanoate + tRNA(Glu) + NADP+ (R04109, EC 1.2.1.70). Catalysed by glutamyl-tRNA reductase: CPM_0753.
- (S)-4-Amino-5-oxopentanoate <=> 5-Aminolevulinate. 5-Aminolevulinate <=> (S)-4-Amino-5-oxopentanoate (R02272, EC 5.4.3.8). Catalysed by glutamate-1-semialdehyde 2,1-aminomutase: CPM_1506.
- 5-Aminolevulinate <=> Porphobilinogen. 2 5-Aminolevulinate <=> Porphobilinogen + 2 H2O (R00036, EC 4.2.1.24). Catalysed by porphobilinogen synthase: CPM_0401.
- Porphobilinogen <=> Hydroxymethylbilane. 4 Porphobilinogen + H2O <=> Hydroxymethylbilane + 4 Ammonia (R00084, EC 2.5.1.61). Catalysed by hydroxymethylbilane synthase: CPM_1507.
- Hydroxymethylbilane <=> Uroporphyrinogen III. Hydroxymethylbilane <=> Uroporphyrinogen III + H2O (R03165, EC 4.2.1.75). Catalysed by uroporphyrinogen-III synthase: CPM_1508.
- 3-Phospho-D-glycerate <=> 3-Phosphonooxypyruvate. 3-Phospho-D-glycerate + NAD+ <=> 3-Phosphonooxypyruvate + NADH + H+ (R01513, EC 1.1.1.95). Catalysed by D-3-phosphoglycerate dehydrogenase / 2-oxoglutarate reductase: CPM_0956.
- D-Ribose 5-phosphate <=> 5-Phospho-alpha-D-ribose 1-diphosphate. ATP + D-Ribose 5-phosphate <=> AMP + 5-Phospho-alpha-D-ribose 1-diphosphate (R01049, EC 2.7.6.1). Catalysed by ribose-phosphate pyrophosphokinase: CPM_1807.
- L-Serine <=> 5,10-Methylenetetrahydromethanopterin. L-Serine + 5,6,7,8-Tetrahydromethanopterin <=> 5,10-Methylenetetrahydromethanopterin + Glycine + H2O (R09099, EC 2.1.2.1). Catalysed by glycine hydroxymethyltransferase: CPM_0478, CPM_1945.
- 2-Phospho-D-glycerate <=> 3-Phospho-D-glycerate (R01518, EC 5.4.2.11, 5.4.2.12). Catalysed by 2,3-bisphosphoglycerate-dependent phosphoglycerate mutase: CPM_0661; 2,3-bisphosphoglycerate-dependent phosphoglycerate mutase: CPM_0793, CPM_0802; 2,3-bisphosphoglycerate-independent phosphoglycerate mutase: CPM_0369.
- alpha-D-Glucose 6-phosphate <=> beta-D-Fructose 6-phosphate (R02740, EC 5.3.1.9). Catalysed by glucose/mannose-6-phosphate isomerase: CPM_0635.
- Homogentisate <=> 4-Maleylacetoacetate. Homogentisate + Oxygen <=> 4-Maleylacetoacetate (R02519, EC 1.13.11.5). Catalysed by homogentisate 1,2-dioxygenase: CPM_0797.
- 4-Hydroxybenzoate <=> Phenol. 4-Hydroxybenzoate <=> Phenol + CO2 (R01238, EC 4.1.1.61). Catalysed by flavin prenyltransferase: CPM_0315.
- 3-Oxopimeloyl-CoA <=> Glutaryl-CoA. 3-Oxopimeloyl-CoA + CoA <=> Glutaryl-CoA + Acetyl-CoA (R05586, EC 2.3.1.16). Catalysed by acetyl-CoA acyltransferase: CPM_1816, CPM_1874.
- Ammonia <=> L-Glutamine. ATP + L-Glutamate + Ammonia <=> ADP + Orthophosphate + L-Glutamine (R00253, EC 6.3.1.2). Catalysed by glutamine synthetase: CPM_1895.
- O-Succinyl-L-homoserine + Hydrogen sulfide <=> L-Homocysteine + Succinate (R01288, EC 2.5.1.48). Catalysed by cystathionine gamma-synthase: CPM_0168, CPM_0697.
- Hydrogen sulfide <=> Polysulfide. n Hydrogen sulfide + n Quinone <=> Polysulfide + n Hydroquinone (R10152, EC 1.8.5.4). Catalysed by sulfide:quinone oxidoreductase: CPM_0526, CPM_1392, CPM_1798, CPM_1916.
- Hydrogen sulfide <=> Sulfur. Hydrogen sulfide + NAD+ <=> Sulfur + NADH + H+ (R10419, EC 1.8.1.18). Catalysed by CoA-dependent NAD(P)H sulfur oxidoreductase: CPM_1150.
- Hydrogen sulfide <=> Sulfur. Hydrogen sulfide + NADP+ <=> Sulfur + NADPH + H+ (R10438, EC 1.8.1.18). Catalysed by CoA-dependent NAD(P)H sulfur oxidoreductase: CPM_1150.
- 3-Oxoadipate <=> 2-Maleylacetate. 3-Oxoadipate + NAD+ <=> 2-Maleylacetate + NADH + H+ (R02988, EC 1.3.1.32). Catalysed by maleylacetate reductase: CPM_0796.
- 3-Oxoadipate <=> 2-Maleylacetate. 3-Oxoadipate + NADP+ <=> 2-Maleylacetate + NADPH + H+ (R02989, EC 1.3.1.32). Catalysed by maleylacetate reductase: CPM_0796.
- Thiosulfate <=> Sulfite. Thiosulfate + Cyanide ion <=> Sulfite + Thiocyanate (R01931, EC 2.8.1.1). Catalysed by thiosulfate/3-mercaptopyruvate sulfurtransferase: CPM_0851.
- Carbamoyl phosphate <=> Ammonia + CO2. ATP + Ammonia + HCO3- <=> ADP + Carbamoyl phosphate + H2O (R00150, EC 2.7.2.2). Catalysed by carbamate kinase: CPM_1714.
- O-Phospho-L-serine <=> L-Serine. O-Phospho-L-serine + H2O <=> L-Serine + Orthophosphate (R00582, EC 3.1.3.3). Catalysed by phosphoserine phosphatase: CPM_0814.
- Ethanol <=> Acetaldehyde. Ethanol + NADP+ <=> Acetaldehyde + NADPH + H+ (R00746, EC 1.1.1.2). Catalysed by alcohol dehydrogenase (NADP+): CPM_0895.
- Ethanol <=> Acetaldehyde. Ethanol + NAD+ <=> Acetaldehyde + NADH + H+ (R00754, EC 1.1.1.1). Catalysed by alcohol dehydrogenase, propanol-preferring: CPM_1208.
- D-Fructose 1-phosphate <=> Glycerone phosphate. D-Fructose 1-phosphate <=> Glycerone phosphate + D-Glyceraldehyde (R02568, EC 4.1.2.13). Catalysed by fructose 1,6-bisphosphate aldolase/phosphatase: CPM_1383.
- alpha-D-Glucose <=> beta-D-Glucose (R01602, EC 5.1.3.3). Catalysed by aldose 1-epimerase: CPM_1298.
- beta-D-Glucose <=> D-Glucono-1,5-lactone. beta-D-Glucose + NAD+ <=> D-Glucono-1,5-lactone + NADH + H+ (R01520, EC 1.1.1.47). Catalysed by glucose 1-dehydrogenase: CPM_1797.
- beta-D-Glucose <=> D-Glucono-1,5-lactone. beta-D-Glucose + NADP+ <=> D-Glucono-1,5-lactone + NADPH + H+ (R01521, EC 1.1.1.47). Catalysed by glucose 1-dehydrogenase: CPM_1797.
- beta-D-Glucose <=> beta-D-Glucose 6-phosphate. ATP + beta-D-Glucose <=> ADP + beta-D-Glucose 6-phosphate (R01600, EC 2.7.1.2). Catalysed by glucokinase: CPM_0583.
- alpha-D-Glucose <=> alpha-D-Glucose 6-phosphate. ATP + alpha-D-Glucose <=> ADP + alpha-D-Glucose 6-phosphate (R01786, EC 2.7.1.2). Catalysed by glucokinase: CPM_0583.
- D-Glucose 1-phosphate <=> alpha-D-Glucose 6-phosphate (R00959, EC 5.4.2.2). Catalysed by phosphomannomutase / phosphoglucomutase: CPM_0370.
- L-Homoserine <=> O-Phospho-L-homoserine. ATP + L-Homoserine <=> ADP + O-Phospho-L-homoserine (R01771, EC 2.7.1.39). Catalysed by homoserine kinase: CPM_0698.
- O-Phospho-L-homoserine <=> L-Threonine. O-Phospho-L-homoserine + H2O <=> L-Threonine + Orthophosphate (R01466, EC 4.2.3.1). Catalysed by threonine synthase: CPM_0012, CPM_1395.
- L-Homoserine <=> L-Aspartate 4-semialdehyde. L-Homoserine + NAD+ <=> L-Aspartate 4-semialdehyde + NADH + H+ (R01773, EC 1.1.1.3). Catalysed by homoserine dehydrogenase: CPM_0590.
- L-Homoserine <=> L-Aspartate 4-semialdehyde. L-Homoserine + NADP+ <=> L-Aspartate 4-semialdehyde + NADPH + H+ (R01775, EC 1.1.1.3). Catalysed by homoserine dehydrogenase: CPM_0590.
- N-Succinyl-LL-2,6-diaminoheptanedioate <=> LL-2,6-Diaminoheptanedioate. N-Succinyl-LL-2,6-diaminoheptanedioate + H2O <=> Succinate + LL-2,6-Diaminoheptanedioate (R02734, EC 3.5.1.18). Catalysed by succinyl-diaminopimelate desuccinylase: CPM_0812.
- meso-2,6-Diaminoheptanedioate <=> L-Lysine. meso-2,6-Diaminoheptanedioate <=> L-Lysine + CO2 (R00451, EC 4.1.1.20). Catalysed by diaminopimelate decarboxylase: CPM_1647.
- 7-Methyl-3-oxo-6-octenoyl-CoA <=> 5-Methylhex-4-enoyl-CoA + Acetyl-CoA. 7-Methyl-3-oxo-6-octenoyl-CoA + CoA <=> 5-Methylhex-4-enoyl-CoA + Acetyl-CoA (R08091, EC 2.3.1.16). Catalysed by acetyl-CoA acyltransferase: CPM_1816, CPM_1874.
- 5-Methyl-3-oxo-4-hexenoyl-CoA <=> 3-Methylcrotonyl-CoA. 5-Methyl-3-oxo-4-hexenoyl-CoA + CoA <=> 3-Methylcrotonyl-CoA + Acetyl-CoA (R08095, EC 2.3.1.16). Catalysed by acetyl-CoA acyltransferase: CPM_1816, CPM_1874.
- 2-Chloromaleylacetate <=> 2-Maleylacetate. 2-Chloromaleylacetate + NADH <=> 2-Maleylacetate + NAD+ + Cl- (R05355, EC 1.3.1.32). Catalysed by maleylacetate reductase: CPM_0796.
- 2,3,4,5-Tetrahydrodipicolinate <=> (2S,4S)-4-Hydroxy-2,3,4,5-tetrahydrodipicolinate. 2,3,4,5-Tetrahydrodipicolinate + NAD+ + H2O <=> (2S,4S)-4-Hydroxy-2,3,4,5-tetrahydrodipicolinate + NADH + H+ (R04198, EC 1.17.1.8). Catalysed by 4-hydroxy-tetrahydrodipicolinate reductase: CPM_1922.
- 2,3,4,5-Tetrahydrodipicolinate <=> (2S,4S)-4-Hydroxy-2,3,4,5-tetrahydrodipicolinate. 2,3,4,5-Tetrahydrodipicolinate + NADP+ + H2O <=> (2S,4S)-4-Hydroxy-2,3,4,5-tetrahydrodipicolinate + NADPH + H+ (R04199, EC 1.17.1.8). Catalysed by 4-hydroxy-tetrahydrodipicolinate reductase: CPM_1922.
- Protoanemonin <=> cis-Acetylacrylate. Protoanemonin + H2O <=> cis-Acetylacrylate (R05510, EC 3.1.1.45). Catalysed by carboxymethylenebutenolidase: CPM_1355.
- 2-Bromomaleylacetate <=> 2-Maleylacetate. 2-Bromomaleylacetate + NADH + H+ <=> 2-Maleylacetate + NAD+ + Bromide (R07781, EC 1.3.1.32). Catalysed by maleylacetate reductase: CPM_0796.
- cis-4-Carboxymethylenebut-2-en-4-olide <=> 2-Maleylacetate. cis-4-Carboxymethylenebut-2-en-4-olide + H2O <=> 2-Maleylacetate (R03893, EC 3.1.1.45). Catalysed by carboxymethylenebutenolidase: CPM_1355.
- trans-3-Chloro-2-propene-1-ol <=> trans-3-Chloroallyl aldehyde. trans-3-Chloro-2-propene-1-ol + NAD+ <=> trans-3-Chloroallyl aldehyde + NADH + H+ (R05233, EC 1.1.1.1). Catalysed by alcohol dehydrogenase, propanol-preferring: CPM_1208.
- cis-3-Chloro-2-propene-1-ol <=> cis-3-Chloroallyl aldehyde. cis-3-Chloro-2-propene-1-ol + NAD+ <=> cis-3-Chloroallyl aldehyde + NADH + H+ (R05234, EC 1.1.1.1). Catalysed by alcohol dehydrogenase, propanol-preferring: CPM_1208.
- Benzoylacetyl-CoA <=> Benzoyl-CoA. Benzoylacetyl-CoA + CoA <=> Benzoyl-CoA + Acetyl-CoA (R05506, EC 2.3.1.16). Catalysed by acetyl-CoA acyltransferase: CPM_1816, CPM_1874.
- Lactoyl-CoA <=> (S)-Lactate. Lactoyl-CoA + Acetate <=> (S)-Lactate + Acetyl-CoA (R05508, EC 2.8.3.1). Catalysed by propionate CoA-transferase: CPM_1073.
- cis-2-Chloro-4-carboxymethylenebut-2-en-1,4-olide <=> 2-Chloromaleylacetate. cis-2-Chloro-4-carboxymethylenebut-2-en-1,4-olide + H2O <=> 2-Chloromaleylacetate (R05511, EC 3.1.1.45). Catalysed by carboxymethylenebutenolidase: CPM_1355.
- trans-4-Carboxymethylenebut-2-en-4-olide <=> 2-Maleylacetate. trans-4-Carboxymethylenebut-2-en-4-olide + H2O <=> 2-Maleylacetate (R06838, EC 3.1.1.45). Catalysed by carboxymethylenebutenolidase: CPM_1355.
- 2,5-Dichloro-carboxymethylenebut-2-en-4-olide <=> 2,5-Dichloro-4-oxohex-2-enedioate. 2,5-Dichloro-carboxymethylenebut-2-en-4-olide + H2O <=> 2,5-Dichloro-4-oxohex-2-enedioate (R06835, EC 3.1.1.45). Catalysed by carboxymethylenebutenolidase: CPM_1355.
- 2,5-Dichloro-4-oxohex-2-enedioate <=> 2-Chloro-3-oxoadipate. 2,5-Dichloro-4-oxohex-2-enedioate + 2 NADH + 2 H+ <=> 2-Chloro-3-oxoadipate + Hydrochloric acid + 2 NAD+ (R06848, EC 1.3.1.32). Catalysed by maleylacetate reductase: CPM_0796.
- 1-Hydroxymethylnaphthalene <=> 1-Naphthaldehyde. 1-Hydroxymethylnaphthalene + NAD+ <=> 1-Naphthaldehyde + NADH + H+ (R06917, EC 1.1.1.1). Catalysed by alcohol dehydrogenase, propanol-preferring: CPM_1208.
- (2-Naphthyl)methanol <=> 2-Naphthaldehyde. (2-Naphthyl)methanol + NAD+ <=> 2-Naphthaldehyde + NADH + H+ (R06927, EC 1.1.1.1). Catalysed by alcohol dehydrogenase, propanol-preferring: CPM_1208.
- 5-Fluoromuconolactone <=> 2-Maleylacetate. 5-Fluoromuconolactone + H2O <=> 2-Maleylacetate + Hydrofluoric acid (R08120, EC 3.1.1.45). Catalysed by carboxymethylenebutenolidase: CPM_1355.
- 4-Fluoromuconolactone <=> 2-Maleylacetate. 4-Fluoromuconolactone + H2O <=> 2-Maleylacetate + Hydrofluoric acid (R08121, EC 3.1.1.45). Catalysed by carboxymethylenebutenolidase: CPM_1355.
- 2,3,5-Trichlorodienelactone <=> 2,3,5-Trichloromaleylacetate. 2,3,5-Trichlorodienelactone + H2O <=> 2,3,5-Trichloromaleylacetate (R09136, EC 3.1.1.45). Catalysed by carboxymethylenebutenolidase: CPM_1355.
- 2,3,5-Trichloromaleylacetate <=> 2,4-Dichloro-3-oxoadipate. 2,3,5-Trichloromaleylacetate + 2 NADH + 2 H+ <=> 2,4-Dichloro-3-oxoadipate + 2 NAD+ + Hydrochloric acid (R09137, EC 1.3.1.32). Catalysed by maleylacetate reductase: CPM_0796.
- 2,3,5-Trichloromaleylacetate <=> 2,4-Dichloro-3-oxoadipate. 2,3,5-Trichloromaleylacetate + 2 NADPH + 2 H+ <=> 2,4-Dichloro-3-oxoadipate + 2 NADP+ + Hydrochloric acid (R09138, EC 1.3.1.32). Catalysed by maleylacetate reductase: CPM_0796.
- 3-Chloro-2-methyldienelactone <=> 3-Chloro-2-methylmaleylacetate. 3-Chloro-2-methyldienelactone + H2O <=> 3-Chloro-2-methylmaleylacetate (R09220, EC 3.1.1.45). Catalysed by carboxymethylenebutenolidase: CPM_1355.
- 2-Chloro-5-methyl-cis-dienelactone <=> 2-Chloro-5-methylmaleylacetate. 2-Chloro-5-methyl-cis-dienelactone + H2O <=> 2-Chloro-5-methylmaleylacetate (R09222, EC 3.1.1.45). Catalysed by carboxymethylenebutenolidase: CPM_1355.
- 2-Chloro-5-methylmaleylacetate <=> 5-Methylmaleylacetate. 2-Chloro-5-methylmaleylacetate + NADH + H+ <=> 5-Methylmaleylacetate + NAD+ + Hydrochloric acid (R09223, EC 1.3.1.32). Catalysed by maleylacetate reductase: CPM_0796.
- 5-Methylmaleylacetate <=> 2-Methyl-3-oxoadipate. 5-Methylmaleylacetate + NADH + H+ <=> 2-Methyl-3-oxoadipate + NAD+ (R09224, EC 1.3.1.32). Catalysed by maleylacetate reductase: CPM_0796.
- 3,24-Dioxocholest-4-en-26-oyl-CoA <=> 3-Oxochol-4-en-24-oyl-CoA. 3,24-Dioxocholest-4-en-26-oyl-CoA + CoA <=> 3-Oxochol-4-en-24-oyl-CoA + Propanoyl-CoA (R13467, EC 2.3.1.16). Catalysed by acetyl-CoA acyltransferase: CPM_1816, CPM_1874.
- 3,22-Dioxochol-4-en-24-oyl-CoA <=> 3-Oxopregnene-20-carboxyl-CoA. 3,22-Dioxochol-4-en-24-oyl-CoA + CoA <=> 3-Oxopregnene-20-carboxyl-CoA + Acetyl-CoA (R13471, EC 2.3.1.16). Catalysed by acetyl-CoA acyltransferase: CPM_1816, CPM_1874.
- 3-[(3aS,4S,5R,7aS)-5-Hydroxy-7a-methyl-1-oxooctahydro-1H-inden-4-yl]-3-oxopropanoyl-CoA <=> (3aS,4S,5R,7aS)-5-Hydroxy-7a-methyl-1-oxooctahydro-1H-indene-4-carboxyl-CoA + Acetyl-CoA. 3-[(3aS,4S,5R,7aS)-5-Hydroxy-7a-methyl-1-oxooctahydro-1H-inden-4-yl]-3-oxopropanoyl-CoA + CoA <=> (3aS,4S,5R,7aS)-5-Hydroxy-7a-methyl-1-oxooctahydro-1H-indene-4-carboxyl-CoA + Acetyl-CoA (R13479, EC 2.3.1.16). Catalysed by acetyl-CoA acyltransferase: CPM_1816, CPM_1874.
- 9-Carboxy-6-methyl-3,7-dioxononanoyl-CoA <=> 7-Carboxy-4-methyl-5-oxoheptanoyl-CoA. 9-Carboxy-6-methyl-3,7-dioxononanoyl-CoA + CoA <=> 7-Carboxy-4-methyl-5-oxoheptanoyl-CoA + Acetyl-CoA (R13483, EC 2.3.1.16). Catalysed by acetyl-CoA acyltransferase: CPM_1816, CPM_1874.

Other genes on the map:
- CPM_1494: carboxyvinyl-carboxyphosphonate phosphorylmutase [K03417; EC 4.1.3.30]

Name of this pathway: Microbial metabolism in diverse environments - Cuniculiplasma divulgatum
KEGG pathway cdiv01120
Class: Pathway map

Modules complete in this genome:
- Pentose phosphate pathway, non-oxidative phase, fructose-6P => ribose-5P (M00007)
- Sulfur reduction, sulfur => sulfide (M00986)

Related pathways:
- Glycolysis / Gluconeogenesis; Citrate cycle (TCA cycle); Pentose phosphate pathway; Fructose and mannose metabolism; Purine metabolism; Glycine, serine and threonine metabolism; Lysine biosynthesis; Lysine degradation; Tyrosine metabolism; Phenylalanine metabolism; Chlorocyclohexane and chlorobenzene degradation; Benzoate degradation; Fluorobenzoate degradation; Inositol phosphate metabolism; Pyruvate metabolism; Toluene degradation; Chloroalkane and chloroalkene degradation; Naphthalene degradation; Glyoxylate and dicarboxylate metabolism; Styrene degradation; Methane metabolism; Carbon fixation by Calvin cycle; Other carbon fixation pathways; Vitamin B6 metabolism; Nicotinate and nicotinamide metabolism; Pinene, camphor and geraniol degradation; Nitrogen metabolism; Sulfur metabolism
